A KEGG organism pathway
Organism: Salmonella enterica subsp. enterica serovar Tennessee (Prokaryotes > Bacteria > Enterobacteria > Salmonella)
The steps and any description are KEGG's general ones. This genome's genes are matched to them by orthology.

[Reaction sequence 1]
1) Sulfate => Adenylyl sulfate. ATP + Sulfate <=> Diphosphate + Adenylyl sulfate (R00529, EC 2.7.7.4). Catalysed by sulfate adenylyltransferase subunit 1: cysN (SEET0819_21505); sulfate adenylyltransferase subunit 2: SEET0819_21510.
2) Adenylyl sulfate => 3'-Phosphoadenylyl sulfate. ATP + Adenylyl sulfate <=> ADP + 3'-Phosphoadenylyl sulfate (R00509, EC 2.7.1.25). Catalysed by adenylylsulfate kinase: SEET0819_21500.
3) 3'-Phosphoadenylyl sulfate => Sulfite. Thioredoxin + 3'-Phosphoadenylyl sulfate <=> Thioredoxin disulfide + Sulfite + Adenosine 3',5'-bisphosphate (R02021, EC 1.8.4.8). Catalysed by phosphoadenosine phosphosulfate reductase: SEET0819_21565.
4) Sulfite => Hydrogen sulfide. Hydrogen sulfide + 3 NADP+ + 3 H2O <=> Sulfite + 3 NADPH + 3 H+ (R00858, EC 1.8.1.2). Catalysed by sulfite reductase (NADPH) flavoprotein alpha-component: cysJ (SEET0819_21575); sulfite reductase (NADPH) hemoprotein beta-component: SEET0819_21570.

[Further reactions]
Hydrogen sulfide => L-Cysteine. O-Acetyl-L-serine + Hydrogen sulfide <=> L-Cysteine + Acetate (R00897, EC 2.5.1.47). Catalysed by cysteine synthase: SEET0819_09250, SEET0819_19600.
Links Tetrathionate and Thiosulfate. Tetrathionate + 2 e- <=> 2 Thiosulfate (R10150). Catalysed by tetrathionate reductase subunit A: SEET0819_13565; tetrathionate reductase subunit B: SEET0819_13575; tetrathionate reductase subunit C: SEET0819_13570.

Name of this pathway: Sulfur cycle - Salmonella enterica subsp. enterica serovar Tennessee
KEGG pathway senc01320
Class: Pathway map

[Modules complete in this genome]
Cysteine biosynthesis, serine => cysteine (M00021)
Assimilatory sulfate reduction, sulfate => H2S (M00176)
